Pathway: Metabolic pathways - Ottowia oryzae (part 1 of 7)
KEGG pathway otk01100
Organism: Ottowia oryzae (Prokaryotes > Bacteria > Betaproteobacteria > Ottowia)
The steps and any description are KEGG's general ones. This genome's genes are matched to them by orthology.
Class: Pathway map

## Fatty acid biosynthesis, elongation (module M00083, complete in this genome)
1. Acetyl-[acyl-carrier protein] + Malonyl-[acyl-carrier protein] <=> Acetoacetyl-[acp]. Acetyl-[acyl-carrier protein] + Malonyl-[acyl-carrier protein] <=> Acetoacetyl-[acp] + CO2 + Acyl-carrier protein (R04355, EC 2.3.1.179, 2.3.1.41). Catalysed by 3-oxoacyl-[acyl-carrier-protein] synthase I: C6570_04200, C6570_12195; 3-oxoacyl-[acyl-carrier-protein] synthase II: fabF (C6570_13340).
2. Acetoacetyl-[acp] <=> (3R)-3-Hydroxybutanoyl-[acyl-carrier protein]. (3R)-3-Hydroxybutanoyl-[acyl-carrier protein] + NADP+ <=> Acetoacetyl-[acp] + NADPH + H+ (R04533, EC 1.1.1.100). Catalysed by 3-oxoacyl-[acyl-carrier protein] reductase: C6570_04245, C6570_12180, fabG (C6570_13350), C6570_13890, C6570_14455.
3. (3R)-3-Hydroxybutanoyl-[acyl-carrier protein] <=> But-2-enoyl-[acyl-carrier protein]. (3R)-3-Hydroxybutanoyl-[acyl-carrier protein] <=> But-2-enoyl-[acyl-carrier protein] + H2O (R04428, EC 4.2.1.59). Catalysed by 3-hydroxyacyl-[acyl-carrier protein] dehydratase / trans-2-decenoyl-[acyl-carrier protein] isomerase: C6570_04195; 3-hydroxyacyl-[acyl-carrier-protein] dehydratase: fabZ (C6570_14020).
4. But-2-enoyl-[acyl-carrier protein] <=> Butyryl-[acp]. Butyryl-[acp] + NAD+ <=> But-2-enoyl-[acyl-carrier protein] + NADH + H+ (R04429, EC 1.3.1.9). Catalysed by enoyl-[acyl-carrier protein] reductase I: C6570_12240. Alternatively: Butyryl-[acp] + NADP+ <=> But-2-enoyl-[acyl-carrier protein] + NADPH + H+ (R04430, EC 1.3.1.10). Catalysed by enoyl-[acyl-carrier protein] reductase I: C6570_12240.
5. Butyryl-[acp] + Malonyl-[acyl-carrier protein] <=> 3-Oxohexanoyl-[acp]. Butyryl-[acp] + Malonyl-[acyl-carrier protein] <=> 3-Oxohexanoyl-[acp] + CO2 + Acyl-carrier protein (R04952, EC 2.3.1.179, 2.3.1.41). Catalysed by 3-oxoacyl-[acyl-carrier-protein] synthase I: C6570_04200, C6570_12195; 3-oxoacyl-[acyl-carrier-protein] synthase II: fabF.
6. 3-Oxohexanoyl-[acp] <=> (3R)-3-Hydroxyhexanoyl-[acyl-carrier protein]. (3R)-3-Hydroxyhexanoyl-[acyl-carrier protein] + NADP+ <=> 3-Oxohexanoyl-[acp] + NADPH + H+ (R04953, EC 1.1.1.100). Catalysed by 3-oxoacyl-[acyl-carrier protein] reductase: C6570_04245, C6570_12180, fabG, C6570_13890, C6570_14455.
7. (3R)-3-Hydroxyhexanoyl-[acyl-carrier protein] <=> trans-Hex-2-enoyl-[acp]. (3R)-3-Hydroxyhexanoyl-[acyl-carrier protein] <=> trans-Hex-2-enoyl-[acp] + H2O (R04954, EC 4.2.1.59). Catalysed by 3-hydroxyacyl-[acyl-carrier protein] dehydratase / trans-2-decenoyl-[acyl-carrier protein] isomerase: C6570_04195; 3-hydroxyacyl-[acyl-carrier-protein] dehydratase: fabZ.
8. trans-Hex-2-enoyl-[acp] <=> Hexanoyl-[acp]. Hexanoyl-[acp] + NAD+ <=> trans-Hex-2-enoyl-[acp] + NADH + H+ (R04955, EC 1.3.1.9). Catalysed by enoyl-[acyl-carrier protein] reductase I: C6570_12240. Alternatively: Hexanoyl-[acp] + NADP+ <=> trans-Hex-2-enoyl-[acp] + NADPH + H+ (R04956, EC 1.3.1.10). Catalysed by enoyl-[acyl-carrier protein] reductase I: C6570_12240.
9. Hexanoyl-[acp] + Malonyl-[acyl-carrier protein] <=> 3-Oxooctanoyl-[acp]. Hexanoyl-[acp] + Malonyl-[acyl-carrier protein] <=> 3-Oxooctanoyl-[acp] + CO2 + Acyl-carrier protein (R04957, EC 2.3.1.179, 2.3.1.41). Catalysed by 3-oxoacyl-[acyl-carrier-protein] synthase I: C6570_04200, C6570_12195; 3-oxoacyl-[acyl-carrier-protein] synthase II: fabF.
10. 3-Oxooctanoyl-[acp] <=> (3R)-3-Hydroxyoctanoyl-[acyl-carrier protein]. (3R)-3-Hydroxyoctanoyl-[acyl-carrier protein] + NADP+ <=> 3-Oxooctanoyl-[acp] + NADPH + H+ (R04536, EC 1.1.1.100). Catalysed by 3-oxoacyl-[acyl-carrier protein] reductase: C6570_04245, C6570_12180, fabG, C6570_13890, C6570_14455.
11. (3R)-3-Hydroxyoctanoyl-[acyl-carrier protein] <=> trans-Oct-2-enoyl-[acp]. (3R)-3-Hydroxyoctanoyl-[acyl-carrier protein] <=> trans-Oct-2-enoyl-[acp] + H2O (R04537, EC 4.2.1.59). Catalysed by 3-hydroxyacyl-[acyl-carrier protein] dehydratase / trans-2-decenoyl-[acyl-carrier protein] isomerase: C6570_04195; 3-hydroxyacyl-[acyl-carrier-protein] dehydratase: fabZ.
12. trans-Oct-2-enoyl-[acp] <=> Octanoyl-[acp]. Octanoyl-[acp] + NAD+ <=> trans-Oct-2-enoyl-[acp] + NADH + H+ (R04958, EC 1.3.1.9). Catalysed by enoyl-[acyl-carrier protein] reductase I: C6570_12240. Alternatively: Octanoyl-[acp] + NADP+ <=> trans-Oct-2-enoyl-[acp] + NADPH + H+ (R04959, EC 1.3.1.10). Catalysed by enoyl-[acyl-carrier protein] reductase I: C6570_12240.
13. Octanoyl-[acp] + Malonyl-[acyl-carrier protein] <=> 3-Oxodecanoyl-[acp]. Octanoyl-[acp] + Malonyl-[acyl-carrier protein] <=> 3-Oxodecanoyl-[acp] + CO2 + Acyl-carrier protein (R04960, EC 2.3.1.179, 2.3.1.41). Catalysed by 3-oxoacyl-[acyl-carrier-protein] synthase I: C6570_04200, C6570_12195; 3-oxoacyl-[acyl-carrier-protein] synthase II: fabF.
14. 3-Oxodecanoyl-[acp] <=> (3R)-3-Hydroxydecanoyl-[acyl-carrier protein]. (3R)-3-Hydroxydecanoyl-[acyl-carrier protein] + NADP+ <=> 3-Oxodecanoyl-[acp] + NADPH (R04534, EC 1.1.1.100). Catalysed by 3-oxoacyl-[acyl-carrier protein] reductase: C6570_04245, C6570_12180, fabG, C6570_13890, C6570_14455.
15. (3R)-3-Hydroxydecanoyl-[acyl-carrier protein] <=> trans-Dec-2-enoyl-[acp]. (3R)-3-Hydroxydecanoyl-[acyl-carrier protein] <=> trans-Dec-2-enoyl-[acp] + H2O (R04535, EC 4.2.1.59). Catalysed by 3-hydroxyacyl-[acyl-carrier protein] dehydratase / trans-2-decenoyl-[acyl-carrier protein] isomerase: C6570_04195; 3-hydroxyacyl-[acyl-carrier-protein] dehydratase: fabZ.
16. trans-Dec-2-enoyl-[acp] <=> Decanoyl-[acp]. Decanoyl-[acp] + NAD+ <=> trans-Dec-2-enoyl-[acp] + NADH + H+ (R04961, EC 1.3.1.9). Catalysed by enoyl-[acyl-carrier protein] reductase I: C6570_12240. Alternatively: Decanoyl-[acp] + NADP+ <=> trans-Dec-2-enoyl-[acp] + NADPH + H+ (R04962, EC 1.3.1.10). Catalysed by enoyl-[acyl-carrier protein] reductase I: C6570_12240.
17. Decanoyl-[acp] + Malonyl-[acyl-carrier protein] <=> 3-Oxododecanoyl-[acp]. Decanoyl-[acp] + Malonyl-[acyl-carrier protein] <=> 3-Oxododecanoyl-[acp] + CO2 + Acyl-carrier protein (R04963, EC 2.3.1.179, 2.3.1.41). Catalysed by 3-oxoacyl-[acyl-carrier-protein] synthase I: C6570_04200, C6570_12195; 3-oxoacyl-[acyl-carrier-protein] synthase II: fabF.
18. 3-Oxododecanoyl-[acp] <=> (3R)-3-Hydroxydodecanoyl-[acyl-carrier protein]. (3R)-3-Hydroxydodecanoyl-[acyl-carrier protein] + NADP+ <=> 3-Oxododecanoyl-[acp] + NADPH + H+ (R04964, EC 1.1.1.100). Catalysed by 3-oxoacyl-[acyl-carrier protein] reductase: C6570_04245, C6570_12180, fabG, C6570_13890, C6570_14455.
19. (3R)-3-Hydroxydodecanoyl-[acyl-carrier protein] <=> trans-Dodec-2-enoyl-[acp]. (3R)-3-Hydroxydodecanoyl-[acyl-carrier protein] <=> trans-Dodec-2-enoyl-[acp] + H2O (R04965, EC 4.2.1.59). Catalysed by 3-hydroxyacyl-[acyl-carrier protein] dehydratase / trans-2-decenoyl-[acyl-carrier protein] isomerase: C6570_04195; 3-hydroxyacyl-[acyl-carrier-protein] dehydratase: fabZ.
20. trans-Dodec-2-enoyl-[acp] <=> Dodecanoyl-[acyl-carrier protein]. Dodecanoyl-[acyl-carrier protein] + NAD+ <=> trans-Dodec-2-enoyl-[acp] + NADH + H+ (R04724, EC 1.3.1.9). Catalysed by enoyl-[acyl-carrier protein] reductase I: C6570_12240. Alternatively: Dodecanoyl-[acyl-carrier protein] + NADP+ <=> trans-Dodec-2-enoyl-[acp] + NADPH + H+ (R04725, EC 1.3.1.10). Catalysed by enoyl-[acyl-carrier protein] reductase I: C6570_12240.
21. Dodecanoyl-[acyl-carrier protein] + Malonyl-[acyl-carrier protein] <=> 3-Oxotetradecanoyl-[acp]. Dodecanoyl-[acyl-carrier protein] + Malonyl-[acyl-carrier protein] <=> 3-Oxotetradecanoyl-[acp] + CO2 + Acyl-carrier protein (R04726, EC 2.3.1.179, 2.3.1.41). Catalysed by 3-oxoacyl-[acyl-carrier-protein] synthase I: C6570_04200, C6570_12195; 3-oxoacyl-[acyl-carrier-protein] synthase II: fabF.
22. 3-Oxotetradecanoyl-[acp] <=> (3R)-3-Hydroxytetradecanoyl-[acyl-carrier protein]. (3R)-3-Hydroxytetradecanoyl-[acyl-carrier protein] + NADP+ <=> 3-Oxotetradecanoyl-[acp] + NADPH + H+ (R04566, EC 1.1.1.100). Catalysed by 3-oxoacyl-[acyl-carrier protein] reductase: C6570_04245, C6570_12180, fabG, C6570_13890, C6570_14455.
23. (3R)-3-Hydroxytetradecanoyl-[acyl-carrier protein] <=> trans-Tetradec-2-enoyl-[acp]. (3R)-3-Hydroxytetradecanoyl-[acyl-carrier protein] <=> trans-Tetradec-2-enoyl-[acp] + H2O (R04568, EC 4.2.1.59). Catalysed by 3-hydroxyacyl-[acyl-carrier protein] dehydratase / trans-2-decenoyl-[acyl-carrier protein] isomerase: C6570_04195; 3-hydroxyacyl-[acyl-carrier-protein] dehydratase: fabZ.
24. trans-Tetradec-2-enoyl-[acp] <=> Tetradecanoyl-[acp]. Tetradecanoyl-[acp] + NAD+ <=> trans-Tetradec-2-enoyl-[acp] + NADH + H+ (R04966, EC 1.3.1.9). Catalysed by enoyl-[acyl-carrier protein] reductase I: C6570_12240. Alternatively: Tetradecanoyl-[acp] + NADP+ <=> trans-Tetradec-2-enoyl-[acp] + NADPH + H+ (R04967, EC 1.3.1.10). Catalysed by enoyl-[acyl-carrier protein] reductase I: C6570_12240.
25. Tetradecanoyl-[acp] + Malonyl-[acyl-carrier protein] <=> 3-Oxohexadecanoyl-[acp]. Tetradecanoyl-[acp] + Malonyl-[acyl-carrier protein] <=> 3-Oxohexadecanoyl-[acp] + CO2 + Acyl-carrier protein (R04968, EC 2.3.1.179, 2.3.1.41). Catalysed by 3-oxoacyl-[acyl-carrier-protein] synthase I: C6570_04200, C6570_12195; 3-oxoacyl-[acyl-carrier-protein] synthase II: fabF.
26. 3-Oxohexadecanoyl-[acp] <=> (3R)-3-Hydroxypalmitoyl-[acyl-carrier protein]. (3R)-3-Hydroxypalmitoyl-[acyl-carrier protein] + NADP+ <=> 3-Oxohexadecanoyl-[acp] + NADPH + H+ (R04543, EC 1.1.1.100). Catalysed by 3-oxoacyl-[acyl-carrier protein] reductase: C6570_04245, C6570_12180, fabG, C6570_13890, C6570_14455.
27. (3R)-3-Hydroxypalmitoyl-[acyl-carrier protein] <=> trans-Hexadec-2-enoyl-[acp]. (3R)-3-Hydroxypalmitoyl-[acyl-carrier protein] <=> trans-Hexadec-2-enoyl-[acp] + H2O (R04544, EC 4.2.1.59). Catalysed by 3-hydroxyacyl-[acyl-carrier protein] dehydratase / trans-2-decenoyl-[acyl-carrier protein] isomerase: C6570_04195; 3-hydroxyacyl-[acyl-carrier-protein] dehydratase: fabZ.
28. trans-Hexadec-2-enoyl-[acp] <=> Hexadecanoyl-[acp]. Hexadecanoyl-[acp] + NAD+ <=> trans-Hexadec-2-enoyl-[acp] + NADH + H+ (R04969, EC 1.3.1.9). Catalysed by enoyl-[acyl-carrier protein] reductase I: C6570_12240. Alternatively: Hexadecanoyl-[acp] + NADP+ <=> trans-Hexadec-2-enoyl-[acp] + NADPH + H+ (R04970, EC 1.3.1.10). Catalysed by enoyl-[acyl-carrier protein] reductase I: C6570_12240.

## beta-Oxidation (module M00087, complete in this genome)
1. Palmitoyl-CoA <=> trans-Hexadec-2-enoyl-CoA. Palmitoyl-CoA + FAD <=> trans-Hexadec-2-enoyl-CoA + FADH2 (R01279, EC 1.3.8.7). Catalysed by acyl-CoA dehydrogenase: C6570_01050, C6570_16240.
2. trans-Hexadec-2-enoyl-CoA <=> (S)-3-Hydroxyhexadecanoyl-CoA. (S)-3-Hydroxyhexadecanoyl-CoA <=> trans-Hexadec-2-enoyl-CoA + H2O (R04738, EC 4.2.1.17). Catalysed by enoyl-CoA hydratase: C6570_17095; 3-hydroxyacyl-CoA dehydrogenase / enoyl-CoA hydratase / 3-hydroxybutyryl-CoA epimerase: C6570_01005.
3. (S)-3-Hydroxyhexadecanoyl-CoA <=> 3-Oxopalmitoyl-CoA. (S)-3-Hydroxyhexadecanoyl-CoA + NAD+ <=> 3-Oxopalmitoyl-CoA + NADH + H+ (R04737, EC 1.1.1.35). Catalysed by 3-hydroxyacyl-CoA dehydrogenase / enoyl-CoA hydratase / 3-hydroxybutyryl-CoA epimerase: C6570_01005; 3-hydroxyacyl-CoA dehydrogenase: C6570_00690, C6570_11835.
4. 3-Oxopalmitoyl-CoA <=> Tetradecanoyl-CoA + Acetyl-CoA. Tetradecanoyl-CoA + Acetyl-CoA <=> CoA + 3-Oxopalmitoyl-CoA (R03991, EC 2.3.1.16). Catalysed by acetyl-CoA acyltransferase: C6570_11830, C6570_00685.
5. Tetradecanoyl-CoA <=> trans-Tetradec-2-enoyl-CoA. Tetradecanoyl-CoA + FAD <=> trans-Tetradec-2-enoyl-CoA + FADH2 (R03990, EC 1.3.8.7). Catalysed by acyl-CoA dehydrogenase: C6570_01050, C6570_16240.
6. trans-Tetradec-2-enoyl-CoA <=> (S)-3-Hydroxytetradecanoyl-CoA. (S)-3-Hydroxytetradecanoyl-CoA <=> trans-Tetradec-2-enoyl-CoA + H2O (R04740, EC 4.2.1.17). Catalysed by enoyl-CoA hydratase: C6570_17095; 3-hydroxyacyl-CoA dehydrogenase / enoyl-CoA hydratase / 3-hydroxybutyryl-CoA epimerase: C6570_01005.
7. (S)-3-Hydroxytetradecanoyl-CoA <=> 3-Oxotetradecanoyl-CoA. (S)-3-Hydroxytetradecanoyl-CoA + NAD+ <=> 3-Oxotetradecanoyl-CoA + NADH (R04739, EC 1.1.1.35). Catalysed by 3-hydroxyacyl-CoA dehydrogenase / enoyl-CoA hydratase / 3-hydroxybutyryl-CoA epimerase: C6570_01005; 3-hydroxyacyl-CoA dehydrogenase: C6570_00690, C6570_11835.
8. 3-Oxotetradecanoyl-CoA <=> Lauroyl-CoA + Acetyl-CoA. Lauroyl-CoA + Acetyl-CoA <=> CoA + 3-Oxotetradecanoyl-CoA (R03858, EC 2.3.1.16). Catalysed by acetyl-CoA acyltransferase: C6570_11830, C6570_00685.
9. Lauroyl-CoA <=> 2-trans-Dodecenoyl-CoA. Lauroyl-CoA + FAD <=> 2-trans-Dodecenoyl-CoA + FADH2 (R03857, EC 1.3.8.7). Catalysed by acyl-CoA dehydrogenase: C6570_01050, C6570_16240.
10. 2-trans-Dodecenoyl-CoA <=> (S)-3-Hydroxydodecanoyl-CoA. (S)-3-Hydroxydodecanoyl-CoA <=> 2-trans-Dodecenoyl-CoA + H2O (R04170, EC 4.2.1.17). Catalysed by enoyl-CoA hydratase: C6570_17095; 3-hydroxyacyl-CoA dehydrogenase / enoyl-CoA hydratase / 3-hydroxybutyryl-CoA epimerase: C6570_01005.
11. (S)-3-Hydroxydodecanoyl-CoA <=> 3-Oxododecanoyl-CoA. (S)-3-Hydroxydodecanoyl-CoA + NAD+ <=> 3-Oxododecanoyl-CoA + NADH + H+ (R04741, EC 1.1.1.35). Catalysed by 3-hydroxyacyl-CoA dehydrogenase / enoyl-CoA hydratase / 3-hydroxybutyryl-CoA epimerase: C6570_01005; 3-hydroxyacyl-CoA dehydrogenase: C6570_00690, C6570_11835.
12. 3-Oxododecanoyl-CoA <=> Decanoyl-CoA + Acetyl-CoA. Decanoyl-CoA + Acetyl-CoA <=> CoA + 3-Oxododecanoyl-CoA (R04742, EC 2.3.1.16). Catalysed by acetyl-CoA acyltransferase: C6570_11830, C6570_00685.
13. Decanoyl-CoA <=> trans-Dec-2-enoyl-CoA. Decanoyl-CoA + FAD <=> trans-Dec-2-enoyl-CoA + FADH2 (R04754, EC 1.3.8.7). Catalysed by acyl-CoA dehydrogenase: C6570_01050, C6570_16240.
14. trans-Dec-2-enoyl-CoA <=> (S)-Hydroxydecanoyl-CoA. (S)-Hydroxydecanoyl-CoA <=> trans-Dec-2-enoyl-CoA + H2O (R04744, EC 4.2.1.17). Catalysed by enoyl-CoA hydratase: C6570_17095; 3-hydroxyacyl-CoA dehydrogenase / enoyl-CoA hydratase / 3-hydroxybutyryl-CoA epimerase: C6570_01005.
15. (S)-Hydroxydecanoyl-CoA <=> 3-Oxodecanoyl-CoA. (S)-Hydroxydecanoyl-CoA + NAD+ <=> 3-Oxodecanoyl-CoA + NADH + H+ (R04743, EC 1.1.1.35). Catalysed by 3-hydroxyacyl-CoA dehydrogenase: C6570_00690, C6570_11835.
16. 3-Oxodecanoyl-CoA <=> Octanoyl-CoA + Acetyl-CoA. Octanoyl-CoA + Acetyl-CoA <=> CoA + 3-Oxodecanoyl-CoA (R03778, EC 2.3.1.16). Catalysed by acetyl-CoA acyltransferase: C6570_11830, C6570_00685.
17. Octanoyl-CoA <=> trans-Oct-2-enoyl-CoA. Octanoyl-CoA + FAD <=> trans-Oct-2-enoyl-CoA + FADH2 (R03777, EC 1.3.8.7). Catalysed by acyl-CoA dehydrogenase: C6570_01050, C6570_16240.
18. trans-Oct-2-enoyl-CoA <=> (S)-3-Hydroxyoctanoyl-CoA. (S)-3-Hydroxyoctanoyl-CoA <=> trans-Oct-2-enoyl-CoA + H2O (R04746, EC 4.2.1.17). Catalysed by enoyl-CoA hydratase: C6570_17095; 3-hydroxyacyl-CoA dehydrogenase / enoyl-CoA hydratase / 3-hydroxybutyryl-CoA epimerase: C6570_01005.
19. (S)-3-Hydroxyoctanoyl-CoA <=> 3-Oxooctanoyl-CoA. (S)-3-Hydroxyoctanoyl-CoA + NAD+ <=> 3-Oxooctanoyl-CoA + NADH + H+ (R04745, EC 1.1.1.35). Catalysed by 3-hydroxyacyl-CoA dehydrogenase / enoyl-CoA hydratase / 3-hydroxybutyryl-CoA epimerase: C6570_01005; 3-hydroxyacyl-CoA dehydrogenase: C6570_00690, C6570_11835.
20. 3-Oxooctanoyl-CoA <=> Hexanoyl-CoA + Acetyl-CoA. Hexanoyl-CoA + Acetyl-CoA <=> CoA + 3-Oxooctanoyl-CoA (R04747, EC 2.3.1.16). Catalysed by acetyl-CoA acyltransferase: C6570_11830, C6570_00685.
21. Hexanoyl-CoA <=> trans-Hex-2-enoyl-CoA. Hexanoyl-CoA + FAD <=> trans-Hex-2-enoyl-CoA + FADH2 (R04751, EC 1.3.8.1, 1.3.8.7). Catalysed by butyryl-CoA dehydrogenase: C6570_04330; acyl-CoA dehydrogenase: C6570_01050, C6570_16240.
22. trans-Hex-2-enoyl-CoA <=> (S)-Hydroxyhexanoyl-CoA. (S)-Hydroxyhexanoyl-CoA <=> trans-Hex-2-enoyl-CoA + H2O (R04749, EC 4.2.1.17). Catalysed by enoyl-CoA hydratase: C6570_17095; 3-hydroxyacyl-CoA dehydrogenase / enoyl-CoA hydratase / 3-hydroxybutyryl-CoA epimerase: C6570_01005.
23. (S)-Hydroxyhexanoyl-CoA <=> 3-Oxohexanoyl-CoA. (S)-Hydroxyhexanoyl-CoA + NAD+ <=> 3-Oxohexanoyl-CoA + NADH + H+ (R04748, EC 1.1.1.35). Catalysed by 3-hydroxyacyl-CoA dehydrogenase / enoyl-CoA hydratase / 3-hydroxybutyryl-CoA epimerase: C6570_01005; 3-hydroxyacyl-CoA dehydrogenase: C6570_00690, C6570_11835.
24. 3-Oxohexanoyl-CoA <=> Butanoyl-CoA + Acetyl-CoA. Acetyl-CoA + Butanoyl-CoA <=> CoA + 3-Oxohexanoyl-CoA (R01177, EC 2.3.1.16, 2.3.1.9). Catalysed by acetyl-CoA C-acetyltransferase: C6570_01010, C6570_04310, C6570_10110, C6570_10385, C6570_11830; acetyl-CoA acyltransferase: C6570_11830, C6570_00685.
25. Butanoyl-CoA <=> Crotonoyl-CoA. Butanoyl-CoA + FAD <=> FADH2 + Crotonoyl-CoA (R01175, EC 1.3.8.1, 1.3.8.7). Catalysed by butyryl-CoA dehydrogenase: C6570_04330; acyl-CoA dehydrogenase: C6570_01050, C6570_16240.
26. Crotonoyl-CoA <=> (S)-3-Hydroxybutanoyl-CoA. (S)-3-Hydroxybutanoyl-CoA <=> Crotonoyl-CoA + H2O (R03026, EC 4.2.1.17). Catalysed by enoyl-CoA hydratase: C6570_17095; 3-hydroxyacyl-CoA dehydrogenase / enoyl-CoA hydratase / 3-hydroxybutyryl-CoA epimerase: C6570_01005.
27. (S)-3-Hydroxybutanoyl-CoA <=> Acetoacetyl-CoA. (S)-3-Hydroxybutanoyl-CoA + NAD+ <=> Acetoacetyl-CoA + NADH + H+ (R01975, EC 1.1.1.35). Catalysed by 3-hydroxyacyl-CoA dehydrogenase / enoyl-CoA hydratase / 3-hydroxybutyryl-CoA epimerase: C6570_01005; 3-hydroxyacyl-CoA dehydrogenase: C6570_00690, C6570_11835.
28. Acetoacetyl-CoA <=> Acetyl-CoA. 2 Acetyl-CoA <=> CoA + Acetoacetyl-CoA (R00238, EC 2.3.1.16, 2.3.1.9). Catalysed by acetyl-CoA C-acetyltransferase: C6570_01010, C6570_04310, C6570_10110, C6570_10385, C6570_11830; acetyl-CoA acyltransferase: C6570_11830, C6570_00685.

## Citrate cycle (TCA cycle, Krebs cycle) (module M00009, complete in this genome)
1. Acetyl-CoA + Oxaloacetate <=> Citrate. Citrate + CoA <=> Acetyl-CoA + H2O + Oxaloacetate (R00351, EC 2.3.3.1, 2.3.3.5). Catalysed by citrate synthase: C6570_04250, gltA (C6570_08450); 2-methylcitrate synthase: C6570_10045.
2. Citrate <=> Isocitrate. Citrate <=> cis-Aconitate + H2O (R01325, EC 4.2.1.3). Catalysed by aconitate hydratase 2 / 2-methylisocitrate dehydratase: acnB (C6570_08500); aconitate hydratase A / 2-methylisocitrate dehydratase: acnA (C6570_14120). Then: Isocitrate <=> cis-Aconitate + H2O (R01900, EC 4.2.1.3). Catalysed by aconitate hydratase 2 / 2-methylisocitrate dehydratase: acnB; aconitate hydratase A / 2-methylisocitrate dehydratase: acnA. Alternatively: Citrate <=> Isocitrate (R01324, EC 4.2.1.3). Catalysed by aconitate hydratase 2 / 2-methylisocitrate dehydratase: acnB; aconitate hydratase A / 2-methylisocitrate dehydratase: acnA.
3. Isocitrate <=> 2-Oxoglutarate. Isocitrate + NADP+ <=> Oxalosuccinate + NADPH + H+ (R01899, EC 1.1.1.42). Catalysed by isocitrate dehydrogenase: C6570_16105, C6570_16135. Then: Oxalosuccinate <=> 2-Oxoglutarate + CO2 (R00268, EC 1.1.1.42). Catalysed by isocitrate dehydrogenase: C6570_16105, C6570_16135. Alternatively: Isocitrate + NADP+ <=> 2-Oxoglutarate + CO2 + NADPH + H+ (R00267, EC 1.1.1.42). Catalysed by isocitrate dehydrogenase: C6570_16105, C6570_16135.
4. 2-Oxoglutarate + Enzyme N6-(lipoyl)lysine => [Dihydrolipoyllysine-residue succinyltransferase] S-succinyldihydrolipoyllysine. 2-Oxoglutarate + Thiamin diphosphate <=> 3-Carboxy-1-hydroxypropyl-ThPP + CO2 (R00621, EC 1.2.4.2). Catalysed by 2-oxoglutarate dehydrogenase E1 component: sucA (C6570_13535). Then: 3-Carboxy-1-hydroxypropyl-ThPP + Enzyme N6-(lipoyl)lysine <=> [Dihydrolipoyllysine-residue succinyltransferase] S-succinyldihydrolipoyllysine + Thiamin diphosphate (R03316, EC 1.2.4.2). Catalysed by 2-oxoglutarate dehydrogenase E1 component: sucA. Alternatively: 2-Oxoglutarate + Enzyme N6-(lipoyl)lysine <=> [Dihydrolipoyllysine-residue succinyltransferase] S-succinyldihydrolipoyllysine + CO2 (R01700, EC 1.2.4.2). Catalysed by 2-oxoglutarate dehydrogenase E1 component: sucA.
5. [Dihydrolipoyllysine-residue succinyltransferase] S-succinyldihydrolipoyllysine => Succinyl-CoA + Enzyme N6-(dihydrolipoyl)lysine. Succinyl-CoA + Enzyme N6-(dihydrolipoyl)lysine <=> CoA + [Dihydrolipoyllysine-residue succinyltransferase] S-succinyldihydrolipoyllysine (R02570, EC 2.3.1.61). Catalysed by 2-oxoglutarate dehydrogenase E2 component (dihydrolipoamide succinyltransferase): C6570_13530.
6. Enzyme N6-(dihydrolipoyl)lysine <=> Enzyme N6-(lipoyl)lysine. Enzyme N6-(dihydrolipoyl)lysine + NAD+ <=> Enzyme N6-(lipoyl)lysine + NADH + H+ (R07618, EC 1.8.1.4). Catalysed by dihydrolipoyl dehydrogenase: lpdA (C6570_11205), lpdA (C6570_13520).
7. Succinyl-CoA <=> Succinate. ATP + Succinate + CoA <=> ADP + Orthophosphate + Succinyl-CoA (R00405, EC 6.2.1.5). Catalysed by succinyl-CoA synthetase alpha subunit: C6570_03705; succinyl-CoA synthetase beta subunit: C6570_03700. Alternatively: Succinyl-CoA + Acetate <=> Acetyl-CoA + Succinate (R10343, EC 2.8.3.18). Catalysed by succinyl-CoA:acetate CoA-transferase: C6570_00580.
8. Succinate <=> Fumarate. Quinone + Succinate <=> Hydroquinone + Fumarate (R02164, EC 1.3.5.1). Catalysed by succinate dehydrogenase flavoprotein subunit: C6570_08465; succinate dehydrogenase iron-sulfur subunit: sdhB (C6570_08460); succinate dehydrogenase cytochrome b subunit: sdhC (C6570_08475); succinate dehydrogenase membrane anchor subunit: sdhD (C6570_08470).
9. Fumarate <=> (S)-Malate. (S)-Malate <=> Fumarate + H2O (R01082, EC 4.2.1.2). Catalysed by fumarate hydratase, class I: C6570_08905; fumarate hydratase, class II: fumC (C6570_08915).
10. (S)-Malate <=> Oxaloacetate. (S)-Malate + NAD+ <=> Oxaloacetate + NADH + H+ (R00342, EC 1.1.1.37). Catalysed by malate dehydrogenase: C6570_08485.

## De novo purine biosynthesis, PRPP + glutamine => IMP (module M00048, complete in this genome)
1. 5-Phospho-alpha-D-ribose 1-diphosphate + L-Glutamine <=> 5-Phosphoribosylamine. 5-Phosphoribosylamine + Diphosphate + L-Glutamate <=> L-Glutamine + 5-Phospho-alpha-D-ribose 1-diphosphate + H2O (R01072, EC 2.4.2.14). Catalysed by amidophosphoribosyltransferase: C6570_16305.
2. 5-Phosphoribosylamine <=> 5'-Phosphoribosylglycinamide. ATP + 5-Phosphoribosylamine + Glycine <=> ADP + Orthophosphate + 5'-Phosphoribosylglycinamide (R04144, EC 6.3.4.13). Catalysed by phosphoribosylamine---glycine ligase: C6570_13775.
3. 5'-Phosphoribosylglycinamide <=> 5'-Phosphoribosyl-N-formylglycinamide. 10-Formyltetrahydrofolate + 5'-Phosphoribosylglycinamide <=> Tetrahydrofolate + 5'-Phosphoribosyl-N-formylglycinamide (R04325, EC 2.1.2.2). Catalysed by phosphoribosylglycinamide formyltransferase 1: C6570_08415. Alternatively: Formate + ATP + 5'-Phosphoribosylglycinamide <=> ADP + Orthophosphate + 5'-Phosphoribosyl-N-formylglycinamide (R06974, EC 6.3.1.21). Catalysed by phosphoribosylglycinamide formyltransferase 2: C6570_05210.
4. 5'-Phosphoribosyl-N-formylglycinamide <=> 2-(Formamido)-N1-(5'-phosphoribosyl)acetamidine. ATP + 5'-Phosphoribosyl-N-formylglycinamide + L-Glutamine + H2O <=> ADP + Orthophosphate + 2-(Formamido)-N1-(5'-phosphoribosyl)acetamidine + L-Glutamate (R04463, EC 6.3.5.3). Catalysed by phosphoribosylformylglycinamidine synthase: C6570_11930.
5. 2-(Formamido)-N1-(5'-phosphoribosyl)acetamidine <=> Aminoimidazole ribotide. ATP + 2-(Formamido)-N1-(5'-phosphoribosyl)acetamidine <=> ADP + Orthophosphate + Aminoimidazole ribotide (R04208, EC 6.3.3.1). Catalysed by phosphoribosylformylglycinamidine cyclo-ligase: C6570_12590.
6. Aminoimidazole ribotide <=> 5-Carboxyamino-1-(5-phospho-D-ribosyl)imidazole. ATP + Aminoimidazole ribotide + HCO3- <=> ADP + Orthophosphate + 5-Carboxyamino-1-(5-phospho-D-ribosyl)imidazole (R07404, EC 6.3.4.18). Catalysed by 5-(carboxyamino)imidazole ribonucleotide synthase: C6570_02170.
7. 5-Carboxyamino-1-(5-phospho-D-ribosyl)imidazole <=> 1-(5-Phospho-D-ribosyl)-5-amino-4-imidazolecarboxylate (R07405, EC 5.4.99.18). Catalysed by 5-(carboxyamino)imidazole ribonucleotide mutase: purE (C6570_02175).
8. 1-(5-Phospho-D-ribosyl)-5-amino-4-imidazolecarboxylate <=> 1-(5'-Phosphoribosyl)-5-amino-4-(N-succinocarboxamide)-imidazole. ATP + 1-(5-Phospho-D-ribosyl)-5-amino-4-imidazolecarboxylate + L-Aspartate <=> ADP + Orthophosphate + 1-(5'-Phosphoribosyl)-5-amino-4-(N-succinocarboxamide)-imidazole (R04591, EC 6.3.2.6). Catalysed by phosphoribosylaminoimidazole-succinocarboxamide synthase: C6570_04595.
9. 1-(5'-Phosphoribosyl)-5-amino-4-(N-succinocarboxamide)-imidazole <=> 1-(5'-Phosphoribosyl)-5-amino-4-imidazolecarboxamide. 1-(5'-Phosphoribosyl)-5-amino-4-(N-succinocarboxamide)-imidazole <=> Fumarate + 1-(5'-Phosphoribosyl)-5-amino-4-imidazolecarboxamide (R04559, EC 4.3.2.2). Catalysed by adenylosuccinate lyase: C6570_03580.
10. 1-(5'-Phosphoribosyl)-5-amino-4-imidazolecarboxamide <=> 1-(5'-Phosphoribosyl)-5-formamido-4-imidazolecarboxamide. 10-Formyltetrahydrofolate + 1-(5'-Phosphoribosyl)-5-amino-4-imidazolecarboxamide <=> Tetrahydrofolate + 1-(5'-Phosphoribosyl)-5-formamido-4-imidazolecarboxamide (R04560, EC 2.1.2.3). Catalysed by phosphoribosylaminoimidazolecarboxamide formyltransferase / IMP cyclohydrolase: purH (C6570_06820).
11. 1-(5'-Phosphoribosyl)-5-formamido-4-imidazolecarboxamide <=> IMP. IMP + H2O <=> 1-(5'-Phosphoribosyl)-5-formamido-4-imidazolecarboxamide (R01127, EC 3.5.4.10). Catalysed by phosphoribosylaminoimidazolecarboxamide formyltransferase / IMP cyclohydrolase: purH.

## Valine/isoleucine biosynthesis, pyruvate => valine / 2-oxobutanoate => isoleucine (module M00019, complete in this genome)
1. Pyruvate <=> (S)-2-Acetolactate. (S)-2-Acetolactate + CO2 <=> 2 Pyruvate (R00226, EC 2.2.1.6). Catalysed by acetolactate synthase I/II/III large subunit: C6570_07080, C6570_08620, ilvB (C6570_10305); acetolactate synthase I/III small subunit: C6570_10310.
2. (S)-2-Acetolactate <=> 3-Hydroxy-3-methyl-2-oxobutanoic acid (R05071, EC 1.1.1.86). Catalysed by ketol-acid reductoisomerase: C6570_10315.
3. 3-Hydroxy-3-methyl-2-oxobutanoic acid => (R)-2,3-Dihydroxy-3-methylbutanoate. (R)-2,3-Dihydroxy-3-methylbutanoate + NADP+ <=> 3-Hydroxy-3-methyl-2-oxobutanoic acid + NADPH + H+ (R04440, EC 1.1.1.86). Catalysed by ketol-acid reductoisomerase: C6570_10315.
- Alternative to steps 2-3: (S)-2-Acetolactate => (R)-2,3-Dihydroxy-3-methylbutanoate. (R)-2,3-Dihydroxy-3-methylbutanoate + NADP+ <=> (S)-2-Acetolactate + NADPH + H+ (R04439, EC 1.1.1.86). Catalysed by ketol-acid reductoisomerase: C6570_10315.
4. (R)-2,3-Dihydroxy-3-methylbutanoate <=> 3-Methyl-2-oxobutanoic acid. (R)-2,3-Dihydroxy-3-methylbutanoate <=> 3-Methyl-2-oxobutanoic acid + H2O (R04441, EC 4.2.1.9). Catalysed by dihydroxy-acid dehydratase: C6570_08950.
5. 3-Methyl-2-oxobutanoic acid <=> L-Valine. L-Valine + 2-Oxoglutarate <=> 3-Methyl-2-oxobutanoic acid + L-Glutamate (R01214, EC 2.6.1.42). Catalysed by branched-chain amino acid aminotransferase: C6570_02020.
6. New starting compound: 2-Oxobutanoate <=> (S)-2-Aceto-2-hydroxybutanoate. Pyruvate + 2-Oxobutanoate <=> (S)-2-Aceto-2-hydroxybutanoate + CO2 (R08648, EC 2.2.1.6). Catalysed by acetolactate synthase I/II/III large subunit: C6570_07080, C6570_08620, ilvB; acetolactate synthase I/III small subunit: C6570_10310.
7. (S)-2-Aceto-2-hydroxybutanoate <=> (R)-3-Hydroxy-3-methyl-2-oxopentanoate (R05069, EC 1.1.1.86). Catalysed by ketol-acid reductoisomerase: C6570_10315.
8. (R)-3-Hydroxy-3-methyl-2-oxopentanoate => (R)-2,3-Dihydroxy-3-methylpentanoate. (R)-2,3-Dihydroxy-3-methylpentanoate + NADP+ <=> (R)-3-Hydroxy-3-methyl-2-oxopentanoate + NADPH + H+ (R05068, EC 1.1.1.86). Catalysed by ketol-acid reductoisomerase: C6570_10315.
9. (R)-2,3-Dihydroxy-3-methylpentanoate <=> (S)-3-Methyl-2-oxopentanoic acid. (R)-2,3-Dihydroxy-3-methylpentanoate <=> (S)-3-Methyl-2-oxopentanoic acid + H2O (R05070, EC 4.2.1.9). Catalysed by dihydroxy-acid dehydratase: C6570_08950.
10. (S)-3-Methyl-2-oxopentanoic acid <=> L-Isoleucine. L-Isoleucine + 2-Oxoglutarate <=> (S)-3-Methyl-2-oxopentanoic acid + L-Glutamate (R02199, EC 2.6.1.42). Catalysed by branched-chain amino acid aminotransferase: C6570_02020.

## Heme biosynthesis, plants and bacteria, glutamate => heme (module M00121, complete in this genome)
1. L-Glutamate <=> L-Glutamyl-tRNA(Glu). tRNA(Glu) + L-Glutamate + ATP <=> L-Glutamyl-tRNA(Glu) + Diphosphate + AMP (R05578, EC 6.1.1.17). Catalysed by glutamyl-tRNA synthetase: C6570_16295.
2. L-Glutamyl-tRNA(Glu) <=> (S)-4-Amino-5-oxopentanoate. L-Glutamyl-tRNA(Glu) + NADPH + H+ <=> (S)-4-Amino-5-oxopentanoate + tRNA(Glu) + NADP+ (R04109, EC 1.2.1.70). Catalysed by glutamyl-tRNA reductase: C6570_16820.
3. (S)-4-Amino-5-oxopentanoate <=> 5-Aminolevulinate. 5-Aminolevulinate <=> (S)-4-Amino-5-oxopentanoate (R02272, EC 5.4.3.8). Catalysed by glutamate-1-semialdehyde 2,1-aminomutase: hemL (C6570_06830), C6570_08260.
4. 5-Aminolevulinate <=> Porphobilinogen. 2 5-Aminolevulinate <=> Porphobilinogen + 2 H2O (R00036, EC 4.2.1.24). Catalysed by porphobilinogen synthase: C6570_02545.
5. Porphobilinogen <=> Hydroxymethylbilane. 4 Porphobilinogen + H2O <=> Hydroxymethylbilane + 4 Ammonia (R00084, EC 2.5.1.61). Catalysed by hydroxymethylbilane synthase: C6570_10905.
6. Hydroxymethylbilane <=> Uroporphyrinogen III. Hydroxymethylbilane <=> Uroporphyrinogen III + H2O (R03165, EC 4.2.1.75). Catalysed by uroporphyrinogen-III synthase: C6570_10910.
7. Uroporphyrinogen III <=> Coproporphyrinogen III. Uroporphyrinogen III <=> Coproporphyrinogen III + 4 CO2 (R03197, EC 4.1.1.37). Catalysed by uroporphyrinogen decarboxylase: C6570_06010.
8. Coproporphyrinogen III <=> Protoporphyrinogen IX. Coproporphyrinogen III + Oxygen <=> Protoporphyrinogen IX + 2 CO2 + 2 H2O (R03220, EC 1.3.3.3). Catalysed by coproporphyrinogen III oxidase: C6570_13740. Alternatively: Coproporphyrinogen III + 2 S-Adenosyl-L-methionine <=> Protoporphyrinogen IX + 2 CO2 + 2 L-Methionine + 2 5'-Deoxyadenosine (R06895, EC 1.3.98.3). Catalysed by oxygen-independent coproporphyrinogen III oxidase: hemN (C6570_09630).
9. Protoporphyrinogen IX <=> Protoporphyrin. Protoporphyrinogen IX + 3 Acceptor <=> Protoporphyrin + 3 Reduced acceptor (R12605, EC 1.3.99.-). Catalysed by protoporphyrinogen IX oxidase: C6570_02540.
10. Protoporphyrin <=> Heme. Protoporphyrin + Fe2+ <=> Heme + 2 H+ (R00310, EC 4.98.1.1). Catalysed by protoporphyrin/coproporphyrin ferrochelatase: C6570_14805.

## Histidine biosynthesis, PRPP => histidine (module M00026, complete in this genome)
1. 5-Phospho-alpha-D-ribose 1-diphosphate <=> 1-(5-Phospho-D-ribosyl)-ATP. 1-(5-Phospho-D-ribosyl)-ATP + Diphosphate <=> ATP + 5-Phospho-alpha-D-ribose 1-diphosphate (R01071, EC 2.4.2.17). Catalysed by ATP phosphoribosyltransferase: C6570_17700; ATP phosphoribosyltransferase regulatory subunit: C6570_13405.
2. 1-(5-Phospho-D-ribosyl)-ATP <=> Phosphoribosyl-AMP. 1-(5-Phospho-D-ribosyl)-ATP + H2O <=> Phosphoribosyl-AMP + Diphosphate (R04035, EC 3.6.1.31). Catalysed by phosphoribosyl-ATP pyrophosphohydrolase: C6570_17635.
3. Phosphoribosyl-AMP <=> 5-(5-Phospho-D-ribosylaminoformimino)-1-(5-phosphoribosyl)-imidazole-4-carboxamide. Phosphoribosyl-AMP + H2O <=> 5-(5-Phospho-D-ribosylaminoformimino)-1-(5-phosphoribosyl)-imidazole-4-carboxamide (R04037, EC 3.5.4.19). Catalysed by phosphoribosyl-AMP cyclohydrolase: C6570_17640.
4. 5-(5-Phospho-D-ribosylaminoformimino)-1-(5-phosphoribosyl)-imidazole-4-carboxamide <=> N-(5'-Phospho-D-1'-ribulosylformimino)-5-amino-1-(5''-phospho-D-ribosyl)-4-imidazolecarboxamide (R04640, EC 5.3.1.16). Catalysed by phosphoribosylformimino-5-aminoimidazole carboxamide ribotide isomerase: C6570_17655.
